Pathway: Carbapenem biosynthesis - Salinibacterium sp. UTAS2018
KEGG pathway sala00332
Organism: Salinibacterium sp. UTAS2018 (Prokaryotes > Bacteria > Actinomycetota > Salinibacterium)
The steps and any description are KEGG's general ones. This genome's genes are matched to them by orthology.
Only part of this genome's gene assignments is listed here.
Class: Metabolism > Biosynthesis of other secondary metabolites

Carbapenems are broad-spectrum beta-lactam antibiotics, which are often considered as the antibiotics of last resort. A naturally occurring carbapenem, thienamycin, was first discovered in Streptomyces cattleya. This diagram shows how a simple carbapenem, carbapenem-3-carboxylate, is synthesized from malonyl-CoA and pyrroline-5-carboxylate. For structurally complex carbapenems, such as thienamycin, olivanic acid, epi-thienamycin and carbapenems of the OA-6129 group, uncertainty remains about the mechanism and timing for the inversion of the C-5 carbapenam bridgehead, the desaturation of the C-2/C-3 bond and the attachment of the C-2 and C-6 side chains.

## Reactions
  L-Glutamate => L-Glutamyl 5-phosphate. ATP + L-Glutamate <=> ADP + L-Glutamyl 5-phosphate (R00239, EC 2.7.2.11). Catalysed by glutamate 5-kinase: proB (ESZ53_04015).
  L-Glutamyl 5-phosphate => L-Glutamate 5-semialdehyde. L-Glutamate 5-semialdehyde + Orthophosphate + NADP+ <=> L-Glutamyl 5-phosphate + NADPH + H+ (R03313, EC 1.2.1.41). Catalysed by glutamate-5-semialdehyde dehydrogenase: ESZ53_04010.
